KBase model GCF_000091565.1: Terpenoid backbone biosynthesis
Organism: Erwinia amylovora CFBP1430
13 reactions and 9 genes.
The model file names no subsystems; reactions are grouped by the subsystem or pathway that their identifiers have in BiGG, VMH, KEGG or MetaCyc, so a group may be only a fragment of its pathway.

1. dimethyallyl diphosphate:NADP+ oxidoreductase, EC 1.17.1.2
   NADPH + H+ + 1-Hydroxy-2-methyl-2-butenyl 4-diphosphate => H2O + NADP + DMAPP  (cytosol)
   Genes: EAMY_RS30880

2. Isopentenyl-diphosphate delta3-delta2-isomerase, EC 5.3.3.2
   Isopentenyldiphosphate <=> DMAPP  (cytosol)
   Genes: EAMY_RS23230

3. Dimethylallyl-diphosphate:isopentenyl-diphosphate, EC 2.5.1.1
   Isopentenyldiphosphate + DMAPP => PPi + H+ + Geranyldiphosphate  (cytosol)
   Genes: EAMY_RS18965 and EAMY_RS21960

4. Geranyl-diphosphate:isopentenyl-diphosphate geranyltrans-transferase, EC 2.5.1.10
   Isopentenyldiphosphate + Geranyldiphosphate => PPi + H+ + Farnesyldiphosphate  (cytosol)
   Genes: EAMY_RS18965 and EAMY_RS21960

5. trans,trans-Farnesyl-diphosphate:isopentenyl-diphosphate farnesyltranstransferase, EC 2.5.1.29
   Isopentenyldiphosphate + Farnesyldiphosphate => PPi + H+ + Geranylgeranyl diphosphate  (cytosol)
   Genes: EAMY_RS18965

6. Undecaprenyl diphosphate synthase, EC 2.5.1.31
   8 Isopentenyldiphosphate + Farnesyldiphosphate <=> 8 PPi + 8 H+ + Bactoprenyl diphosphate  (cytosol)
   Genes: EAMY_RS30100

7. 1-Deoxy-D-xylulose-5-phosphate isomeroreductase, EC 1.1.1.267
   NADP + 2-C-methyl-D-erythritol4-phosphate <=> NADPH + H+ + 1-deoxy-D-xylulose5-phosphate  (cytosol)
   Genes: EAMY_RS30105

8. 1-hydroxy-2-methyl-2-(E)-butenyl 4-diphosphate reductase (dmpp), EC 1.17.1.2
   NADH + H+ + 1-Hydroxy-2-methyl-2-butenyl 4-diphosphate => H2O + NAD + DMAPP  (cytosol)
   Genes: EAMY_RS30880

9. isopentenyl-diphosphate:NAD+ oxidoreductase, EC 1.17.1.2
   NADH + H+ + 1-Hydroxy-2-methyl-2-butenyl 4-diphosphate => H2O + NAD + Isopentenyldiphosphate  (cytosol)
   Genes: EAMY_RS30880

10. CTP: 2-C-Methyl-D-erythritol 4-phosphate cytidylyltransferase, EC 2.7.7.60
   CTP + 2-C-methyl-D-erythritol4-phosphate <=> PPi + 4--cytidine5-diphospho-2-C-methyl-D-erythritol  (cytosol)
   Genes: EAMY_RS20955

11. ATP:4-(Cytidine 5'-diphospho)-2-C-methyl-D-erythritol 2-phosphotransferase, EC 2.7.1.148
   ATP + 4--cytidine5-diphospho-2-C-methyl-D-erythritol <=> ADP + H+ + 2-phospho-4--cytidine5-diphospho-2-C-methyl-D-erythritol  (cytosol)
   Genes: EAMY_RS24865

12. 2-Phospho-4-(cytidine 5'-diphospho)-2-C-methyl-D-erythritol CMP-lyase (cyclizing), EC 4.6.1.12
   2-phospho-4--cytidine5-diphospho-2-C-methyl-D-erythritol <=> CMP + 2-C-methyl-D-erythritol2-4-cyclodiphosphate  (cytosol)
   Genes: EAMY_RS20960

13. isopentenyl-diphosphate:NAD(P)+ oxidoreductase, EC 1.17.1.2
   NADPH + H+ + 1-Hydroxy-2-methyl-2-butenyl 4-diphosphate => H2O + NADP + Isopentenyldiphosphate  (cytosol)
   Genes: EAMY_RS30880

Genes: EAMY_RS30880, EAMY_RS18965, EAMY_RS30105, EAMY_RS23230, EAMY_RS20960, EAMY_RS24865, EAMY_RS20955, EAMY_RS21960, EAMY_RS30100